Lactobacillus salivarius strain KLW005 (Tjmoutinho/Lactobacillus): Reactions with no subsystem (part 2 of 2)
Organism: Ligilactobacillus salivarius
276 reactions and 205 genes.

- ADP + D-fructose-6-phosphate <=> AMP + 2 H+ + D-fructose-1,6-bisphosphate in the cytosol. ADP:D-fructose-6-phosphate 1-phosphotransferase (EC 2.7.1.146), encoded by 1624_.SBML_DOT__peg_._802.
- CTP + D-fructose-6-phosphate <=> H+ + CDP + D-fructose-1,6-bisphosphate in the cytosol. CTP:D-fructose-6-phosphate 1-phosphotransferase (EC 2.7.1.11), encoded by 1624_.SBML_DOT__peg_._1691 or 1624_.SBML_DOT__peg_._609 or 1624_.SBML_DOT__peg_._710.
- NAD + D-mannitol-1-phosphate <=> NADH + H+ + D-fructose-6-phosphate in the cytosol. D-Mannitol-1-phosphate:NAD+ 5-oxidoreductase (EC 1.1.1.17), encoded by 1624_.SBML_DOT__peg_._1491 or 1624_.SBML_DOT__peg_._1491.
- D-mannose-6-phosphate <=> D-fructose-6-phosphate in the cytosol. D-mannose-6-phosphate aldose-ketose-isomerase (EC 5.3.1.8), encoded by 1624_.SBML_DOT__peg_._1486.
- D-glucose-6-phosphate <=> D-fructose-6-phosphate in the cytosol. D-glucose-6-phosphate aldose-ketose-isomerase (EC 5.3.1.9), encoded by 1624_.SBML_DOT__peg_._936.
- H2O + GA1 <=> Galactose + GA2 in the cytosol. Gal-beta1->3GalNAc-beta1->4Gal-beta1->4Glc-beta1->1'Cer galactohydrolase (EC 3.2.1.23), encoded by 1624_.SBML_DOT__peg_._1475.
- ATP + Nucleoside phosphate <=> ADP + NDP in the cytosol. ATP:nucleoside-phosphate phosphotransferase (EC 2.7.4.4), encoded by 1624_.SBML_DOT__peg_._1350.
- 24 ATP + 24 D-Alanine + Myristoyllipoteichoic acid (n=24), linked, unsubstituted => 24 PPi + 24 AMP + 50 H+ + Myristoyllipoteichoic acid (n=24), linked, D-alanine substituted in the cytosol. myristoyl-lipoteichoic acid synthesis (n=24), unlinked, D-alanine substituted, encoded by 1624_.SBML_DOT__peg_._1648.
- L-Serine + Homocysteine <=> H2O + Cystathionine in the cytosol. L-Serine hydro-lyase (adding homocysteine) (EC 4.2.1.22), encoded by 1624_.SBML_DOT__peg_._2011 or 1624_.SBML_DOT__peg_._2011.
- ATP + 1,2-Diacyl-sn-glycerol ditetradec-7-enoyl <=> ADP + 1,2-ditetradec-7-enoyl-sn-glycerol 3-phosphate in the cytosol. diacylglycerol kinase (n-C14:1) (EC 2.7.1.107), encoded by 1624_.SBML_DOT__peg_._1655.
- CTP + 1,2-ditetradec-7-enoyl-sn-glycerol 3-phosphate <=> PPi + H+ + CDP-1,2-ditetradec-7-enoylglycerol in the cytosol. CDP-diacylglycerol synthetase (n-C14:1) (EC 2.7.7.41), encoded by 1624_.SBML_DOT__peg_._775.
- H2S2O3 + O-Acetyl-L-serine + trdrd => Acetate + H+ + Sulfite + L-Cysteine + trdox in the cytosol. O3-acetyl-L-serine:thiosulfate 2-amino-2-carboxyethyltransferase (reducing, L-cysteine-forming) (EC 2.5.1.47, 2.5.1.49), encoded by 1624_.SBML_DOT__peg_._1119.
- NADP + Thiomorpholine 3-carboxylate <=> NADPH + H+ + 3,4-Dehydrothiomorpholine-3-carboxylate in the cytosol. thiomorpholine-3-carboxylate:NADP+ 5,6-oxidoreductase (EC 1.5.1.25), encoded by 1624_.SBML_DOT__peg_._1859.
- NAD + Thiomorpholine 3-carboxylate <=> NADH + H+ + 3,4-Dehydrothiomorpholine-3-carboxylate in the cytosol. thiomorpholine-3-carboxylate:NAD+ 5,6-oxidoreductase (EC 1.5.1.25), encoded by 1624_.SBML_DOT__peg_._1859.
- UDP-glucose + glucosyl-inner core oligosaccharide lipid A <=> UDP + galactosyl-glucosyl-inner core oligosaccharide lipid A in the cytosol. galactosyltransferase I (LPS core synthesis), encoded by 1624_.SBML_DOT__peg_._1404.
- NADH + H+ + 2-Demethylmenaquinone 8 => NAD + 2-Demethylmenaquinol 8 in the cytosol. quinone reductase (EC 1.6.5.2, 1.6.5.3), encoded by 1624_.SBML_DOT__peg_._1000 or 1624_.SBML_DOT__peg_._1808 or 1624_.SBML_DOT__peg_._346.
- CMP-N-acetylneuraminate + GD1a <=> CMP + H+ + GT1b in the cytosol. rxn03185 (EC 2.4.99.8), encoded by 1624_.SBML_DOT__peg_._858.
- NAD + (R)-Mandelate <=> NADH + H+ + Benzoylformate in the cytosol. rxn02687 (EC 1.1.1.379, 1.2.1.-), encoded by 1624_.SBML_DOT__peg_._1960.
- ATP + Volemulose <=> ADP + Sedoheptulose 1-phosphate in the cytosol. ATP:sedoheptulose 1-phosphotransferase (EC 2.7.1.3), encoded by 1624_.SBML_DOT__peg_._1207.
- NADH + 2 H+ + Riboflavin <=> NAD + Reduced riboflavin in the cytosol. reduced-riboflavin:NAD+ oxidoreductase (EC 1.5.1.30, 1.5.1.41), encoded by 1624_.SBML_DOT__peg_._855.
- H+ + ALCTT => CO2 + ACTN in the cytosol. 2-Acetolactate carboxy-lyase (EC 4.1.1.5), encoded by 1624_.SBML_DOT__peg_._1612.
- NAD + TTP <=> NADP + H+ + dTDP in the cytosol. NAD kinase (dTTP) (EC 2.7.1.23), encoded by 1624_.SBML_DOT__peg_._1734.
- H2O + gly-pro-L => Glycine + L-Proline in the cytosol. methionyl aminopeptidase, encoded by 1624_.SBML_DOT__peg_._1662 or 1624_.SBML_DOT__peg_._2092.
- L-Lactate + Ubiquinone-8 => Pyruvate + Ubiquinol-8 in the cytosol. lactate oxidation (EC 1.1.2.3), encoded by 1624_.SBML_DOT__peg_._1222 or 1624_.SBML_DOT__peg_._158 or 1624_.SBML_DOT__peg_._509.
- TPP + ALCTT <=> Pyruvate + 2-Hydroxyethyl-ThPP in the cytosol. 2-Acetolactate pyruvate-lyase (carboxylating) (EC 2.2.1.6), encoded by 1624_.SBML_DOT__peg_._1613.
- CO2 + Pyruvate + SHCHC => 2-Oxoglutarate + H+ + Isochorismate in the cytosol. menaquinone biosynthesis protein-related (EC 2.5.1.64, 4.1.1.71, 4.1.3.-), no gene assigned.
- ATP + 1,2-Diisopentadecanoyl-sn-glycerol <=> ADP + 1,2-diisopentadecanoyl-sn-glycerol 3-phosphate in the cytosol. isopentadecanoyl-Diacylglycerol kinase (EC 2.7.1.107), encoded by 1624_.SBML_DOT__peg_._1655.
- CTP + 1,2-diisopentadecanoyl-sn-glycerol 3-phosphate <=> PPi + H+ + CDP-1,2-diisopentadecanoylglycerol in the cytosol. isopentadecanoyl-phosphatidate cytidylyltransferase (EC 2.7.7.41), encoded by 1624_.SBML_DOT__peg_._775.
- H2O + H+ + Biuret <=> CO2 + NH3 + Urea in the cytosol. Biuret amidohydrolase (EC 3.5.1.84), encoded by 1624_.SBML_DOT__peg_._1905 or 1624_.SBML_DOT__peg_._510.
- ATP + 1,2-Diacyl-sn-glycerol dioctadec-11-enoyl <=> ADP + 1,2-dioctadec-11-enoyl-sn-glycerol 3-phosphate in the cytosol. diacylglycerol kinase (n-C18:1) (EC 2.7.1.107), encoded by 1624_.SBML_DOT__peg_._1655.
- CTP + 1,2-dioctadec-11-enoyl-sn-glycerol 3-phosphate <=> PPi + H+ + CDP-1,2-dioctadec-11-enoylglycerol in the cytosol. CDP-diacylglycerol synthetase (n-C18:1) (EC 2.7.7.41), encoded by 1624_.SBML_DOT__peg_._775.
- ATP + 1,2-Diacyl-sn-glycerol dihexadecanoyl <=> ADP + 1,2-dihexadecanoyl-sn-glycerol 3-phosphate in the cytosol. diacylglycerol kinase (n-C16:0) (EC 2.7.1.107), encoded by 1624_.SBML_DOT__peg_._1655.
- CTP + 1,2-dihexadecanoyl-sn-glycerol 3-phosphate <=> PPi + H+ + CDP-1,2-dihexadecanoylglycerol in the cytosol. CDP-diacylglycerol synthetase (n-C16:0) (EC 2.7.7.41), encoded by 1624_.SBML_DOT__peg_._775.
- 24 ATP + 24 D-Alanine + Isopentadecanoyllipoteichoic acid (n=24), linked, unsubstituted => 24 PPi + 24 AMP + 48 H+ + Isopentadecanoyllipoteichoic acid (n=24), linked, D-alanine substituted in the cytosol. isopentadecanoyl-lipoteichoic acid synthesis (n=24), unlinked, D-alanine substituted, encoded by 1624_.SBML_DOT__peg_._1648.
- NADH + H+ + 14-methyl-trans-pentadec-2-enoyl-ACP => NAD + 14-methyl-pentadecanoyl-ACP in the cytosol. 14-methyl-trans-pentadec-2-enoyl-ACP:NAD+ oxidoreductase (A-specific) (EC 1.3.1.0), encoded by 1624_.SBML_DOT__peg_._692.
- ATP + NH3 + Undecaprenyl-diphospho-N-acetylmuramoyl-(N-acetylglucosamine)-L-alanyl-D-glutamyl-L-lysyl-D-alanyl-D-alanine => ADP + Phosphate + H+ + Undecaprenyl-diphospho-N-acetylmuramoyl-(N-acetylglucosamine)-L-alanyl-D-glutaminyl-L-lysyl-D-alanyl-D-alanine in the cytosol. Undecaprenyl-diphospho-N-acetylmuramoyl-(N-acetylglucosamine)- (EC 6.3.1.2), encoded by 1624_.SBML_DOT__peg_._879.
- NADH + H+ + 10-methyl-trans-undec-2-enoyl-ACP => NAD + 10-methyl-undecanoyl-ACP in the cytosol. 10-methyl-trans-undec-2-enoyl-ACP:NAD+ oxidoreductase (A-specific) (EC 1.3.1.0), encoded by 1624_.SBML_DOT__peg_._692.
- Malonyl-acyl-carrierprotein- + 10-methyl-undecanoyl-ACP => CO2 + ACP + 12-methyl-3-oxo-tridecanoyl-ACP in the cytosol. 10-methyl-undecanoyl-ACP:malonyl-[acyl-carrier-protein] C-acyltransferase (decarboxylating) (EC 2.3.1.0), encoded by (1624_.SBML_DOT__peg_._682 or 1624_.SBML_DOT__peg_._900) and 1624_.SBML_DOT__peg_._686.
- NADH + H+ + 6-methyl-trans-hept-2-enoyl-ACP => NAD + 6-methyl-heptanoyl-ACP in the cytosol. 6-methyl-trans-hept-2-enoyl-ACP:NAD+ oxidoreductase (A-specific) (EC 1.3.1.0), encoded by 1624_.SBML_DOT__peg_._692.
- Malonyl-acyl-carrierprotein- + 6-methyl-heptanoyl-ACP => CO2 + ACP + 8-methyl-3-oxo-nonanoyl-ACP in the cytosol. 6-methyl-heptanoyl-ACP:malonyl-[acyl-carrier-protein] C-acyltransferase (decarboxylating) (EC 2.3.1.0), encoded by (1624_.SBML_DOT__peg_._682 or 1624_.SBML_DOT__peg_._900) and 1624_.SBML_DOT__peg_._686.
- H+ + dATP + GMP <=> GDP + dADP in the cytosol. guanylate kinase (GMP:dATP), encoded by 1624_.SBML_DOT__peg_._1350.
- NAD + 5beta-Cholestane-3alpha,7alpha,26-triol <=> NADH + H+ + 3alpha,7alpha-Dihydroxy-5beta-cholestan-26-al in the cytosol. rxn03282 (EC 1.1.1.1), encoded by 1624_.SBML_DOT__peg_._1122 or 1624_.SBML_DOT__peg_._314.
- => RNA transcription in the cytosol. RNA transcription, encoded by 1624_.SBML_DOT__peg_._1334 and 1624_.SBML_DOT__peg_._1537 and 1624_.SBML_DOT__peg_._2027 and 1624_.SBML_DOT__peg_._2028 and 1624_.SBML_DOT__peg_._364 and 1624_.SBML_DOT__peg_._379 and 1624_.SBML_DOT__peg_._380 and 1624_.SBML_DOT__peg_._45 and 1624_.SBML_DOT__peg_._770.
- alpha-D-Hexose 1-phosphate <=> alpha-D-Hexose 6-phosphate in the cytosol. alpha-D-Hexose 1-phosphate 1,6-phosphomutase (EC 5.4.2.2), encoded by 1624_.SBML_DOT__peg_._1709.
- Acetyl-CoA + Maltose => CoA + Acetyl-maltose in the cytosol. Acetyl-CoA:maltose O-acetyltransferase (EC 2.3.1.79), encoded by 1624_.SBML_DOT__peg_._21.
- 24 ATP + 24 D-Alanine + Isotetradecanoyllipoteichoic acid (n=24), linked, unsubstituted => 24 PPi + 24 AMP + 48 H+ + Isotetradecanoyllipoteichoic acid (n=24), linked, D-alanine substituted in the cytosol. isotetradecanoyl-lipoteichoic acid synthesis (n=24), unlinked, D-alanine substituted, encoded by 1624_.SBML_DOT__peg_._1648.
- H2O + Ala-Leu => L-Alanine + L-Leucine in the cytosol. aminopeptidase (EC 3.4.13.18), encoded by 1624_.SBML_DOT__peg_._1662 or 1624_.SBML_DOT__peg_._2092.
- NAD + Secondary alcohol <=> NADH + H+ + Ketone in the cytosol. Secondary_alcohol:NAD+ oxidoreductase (EC 1.1.1.1), encoded by 1624_.SBML_DOT__peg_._1122 or 1624_.SBML_DOT__peg_._314.
- => Protein biosynthesis in the cytosol. Protein biosynthesis, encoded by (1624_.SBML_DOT__peg_._1550 or 1624_.SBML_DOT__peg_._349) and (1624_.SBML_DOT__peg_._869 or 1624_.SBML_DOT__peg_._886) and 1624_.SBML_DOT__peg_._1101 and 1624_.SBML_DOT__peg_._1102 and 1624_.SBML_DOT__peg_._1136 and 1624_.SBML_DOT__peg_._1141 and 1624_.SBML_DOT__peg_._1145 and 1624_.SBML_DOT__peg_._1155 and 1624_.SBML_DOT__peg_._1156 and 1624_.SBML_DOT__peg_._1158 and 1624_.SBML_DOT__peg_._1229 and 1624_.SBML_DOT__peg_._1234 and 1624_.SBML_DOT__peg_._1323 and 1624_.SBML_DOT__peg_._1329 and 1624_.SBML_DOT__peg_._1340 and 1624_.SBML_DOT__peg_._1346 and 1624_.SBML_DOT__peg_._1474 and 1624_.SBML_DOT__peg_._1513 and 1624_.SBML_DOT__peg_._1530 and 1624_.SBML_DOT__peg_._1531 and 1624_.SBML_DOT__peg_._1536 and 1624_.SBML_DOT__peg_._1538 and 1624_.SBML_DOT__peg_._1539 and 1624_.SBML_DOT__peg_._1540 and 1624_.SBML_DOT__peg_._1544 and 1624_.SBML_DOT__peg_._1545 and 1624_.SBML_DOT__peg_._1546 and 1624_.SBML_DOT__peg_._1547 and 1624_.SBML_DOT__peg_._1548 and 1624_.SBML_DOT__peg_._1549 and 1624_.SBML_DOT__peg_._1551 and 1624_.SBML_DOT__peg_._1552 and 1624_.SBML_DOT__peg_._1553 and 1624_.SBML_DOT__peg_._1554 and 1624_.SBML_DOT__peg_._1555 and 1624_.SBML_DOT__peg_._1556 and 1624_.SBML_DOT__peg_._1557 and 1624_.SBML_DOT__peg_._1558 and 1624_.SBML_DOT__peg_._1559 and 1624_.SBML_DOT__peg_._1560 and 1624_.SBML_DOT__peg_._1561 and 1624_.SBML_DOT__peg_._1562 and 1624_.SBML_DOT__peg_._1563 and 1624_.SBML_DOT__peg_._1564 and 1624_.SBML_DOT__peg_._1610 and 1624_.SBML_DOT__peg_._1631 and 1624_.SBML_DOT__peg_._1678 and 1624_.SBML_DOT__peg_._1921 and 1624_.SBML_DOT__peg_._2050 and 1624_.SBML_DOT__peg_._2080 and 1624_.SBML_DOT__peg_._2085 and 1624_.SBML_DOT__peg_._216 and 1624_.SBML_DOT__peg_._217 and 1624_.SBML_DOT__peg_._354 and 1624_.SBML_DOT__peg_._356 and 1624_.SBML_DOT__peg_._363 and 1624_.SBML_DOT__peg_._42 and 1624_.SBML_DOT__peg_._423 and 1624_.SBML_DOT__peg_._425 and 1624_.SBML_DOT__peg_._43 and 1624_.SBML_DOT__peg_._434 and 1624_.SBML_DOT__peg_._435 and 1624_.SBML_DOT__peg_._436 and 1624_.SBML_DOT__peg_._469 and 1624_.SBML_DOT__peg_._482 and 1624_.SBML_DOT__peg_._521 and 1624_.SBML_DOT__peg_._522 and 1624_.SBML_DOT__peg_._662 and 1624_.SBML_DOT__peg_._820 and 1624_.SBML_DOT__peg_._821 and 1624_.SBML_DOT__peg_._843 and 1624_.SBML_DOT__peg_._881 and 1624_.SBML_DOT__peg_._882 and 1624_.SBML_DOT__peg_._890 and 1624_.SBML_DOT__peg_._891.
- ATP + 1,2-Diisohexadecanoyl-sn-glycerol <=> ADP + 1,2-diisohexadecanoyl-sn-glycerol 3-phosphate in the cytosol. isohexadecanoyl-Diacylglycerol kinase (EC 2.7.1.107), encoded by 1624_.SBML_DOT__peg_._1655.
- CTP + 1,2-diisohexadecanoyl-sn-glycerol 3-phosphate <=> PPi + H+ + CDP-1,2-diisohexadecanoylglycerol in the cytosol. isohexadecanoyl-phosphatidate cytidylyltransferase (EC 2.7.7.41), encoded by 1624_.SBML_DOT__peg_._775.
- 24 ATP + 24 D-Alanine + Palmitoyllipoteichoic acid (n=24), linked, unsubstituted => 24 PPi + 24 AMP + 48 H+ + Palmitoyllipoteichoic acid (n=24), linked, D-alanine substituted in the cytosol. palmitoyl-lipoteichoic acid synthesis (n=24), unlinked, D-alanine substituted, encoded by 1624_.SBML_DOT__peg_._1648.
- 24 ATP + 24 D-Alanine + Isohexadecanoyllipoteichoic acid (n=24), linked, unsubstituted => 24 PPi + 24 AMP + 48 H+ + Isohexadecanoyllipoteichoic acid (n=24), linked, D-alanine substituted in the cytosol. isohexadecanoyl-lipoteichoic acid synthesis (n=24), unlinked, D-alanine substituted, encoded by 1624_.SBML_DOT__peg_._1648.
- UDP-glucosamine <=> UDP-galactosamine in the cytosol. UDPglucosamine 4-epimerase (EC 5.1.3.16), encoded by 1624_.SBML_DOT__peg_._1625 or 1624_.SBML_DOT__peg_._1863 or 1624_.SBML_DOT__peg_._413.
- H2O + 1,3-Bisphospho-D-glycerate => Phosphate + H+ + 3-Phosphoglycerate in the cytosol. 3-Phospho-D-glyceroyl phosphate phosphohydrolase (EC 3.6.1.7), encoded by 1624_.SBML_DOT__peg_._847.
- H2O + Arbutin-6P <=> D-glucose-6-phosphate + Quinol in the cytosol. Arbutin 6-phosphate glucohydrolase (EC 3.2.1.86), encoded by 1624_.SBML_DOT__peg_._1426 or 1624_.SBML_DOT__peg_._707.
- H2O + Salicin-6P => D-glucose-6-phosphate + Saligenin in the cytosol. 6-phospho-beta-glucosidase, encoded by 1624_.SBML_DOT__peg_._1426 or 1624_.SBML_DOT__peg_._707.
- ATP + Phycite <=> ADP + D-Erythritol 4-phosphate in the cytosol. ATP:erythritol 4-phosphotransferase (EC 2.7.1.27), encoded by 1624_.SBML_DOT__peg_._1025.
- hexadecanoyl-acp + Malonyl-acyl-carrierprotein- => CO2 + ACP + 3-Oxooctodecanoyl-ACP in the cytosol. 3-Oxooctodecanoyl-ACP:malonyl-[acyl-carrier-protein] C-acyltransferase (decarboxylating) (EC 2.3.1.0), encoded by (1624_.SBML_DOT__peg_._682 or 1624_.SBML_DOT__peg_._900) and 1624_.SBML_DOT__peg_._686.
- H2O + 5-Hydroxyisourate => CO2 + H+ + (R)-Allantoin in the cytosol. rxn04132, no gene assigned.
- ATP + Viomycin <=> ADP + H+ + O-Phosphoviomycin in the cytosol. ATP:viomycin O-phosphotransferase (EC 2.7.1.103), encoded by 1624_.SBML_DOT__peg_._1655.
- ATP + 1,2-Dianteisopentadecanoyl-sn-glycerol <=> ADP + 1,2-dianteisopentadecanoyl-sn-glycerol 3-phosphate in the cytosol. anteisopentadecanoyl-Diacylglycerol kinase (EC 2.7.1.107), encoded by 1624_.SBML_DOT__peg_._1655.
- CTP + 1,2-dianteisopentadecanoyl-sn-glycerol 3-phosphate <=> PPi + H+ + CDP-1,2-dianteisopentadecanoylglycerol in the cytosol. anteisopentadecanoyl-phosphatidate cytidylyltransferase (EC 2.7.7.41), encoded by 1624_.SBML_DOT__peg_._775.
- 24 ATP + 24 D-Alanine + Anteisopentadecanoyllipoteichoic acid (n=24), linked, unsubstituted => 24 PPi + 24 AMP + 47 H+ + Anteisopentadecanoyllipoteichoic acid (n=24), linked, D-alanine substituted in the cytosol. anteisopentadecanoyl-lipoteichoic acid synthesis (n=24), unlinked, D-alanine substituted, encoded by 1624_.SBML_DOT__peg_._1648.
- ATP + Protein histidine <=> ADP + H+ + Protein N-pros-phosphohistidine in the cytosol. ATP:protein-L-histidine N(pi)-phosphotransferase (EC 2.7.13.1), encoded by 1624_.SBML_DOT__peg_._1470 or 1624_.SBML_DOT__peg_._1753.
- L-Serine + Selenohomocysteine <=> H2O + Selenocystathionine in the cytosol. L-Serine hydro-lyase (adding homocysteine) (EC 4.2.1.22), encoded by 1624_.SBML_DOT__peg_._2011.
- CMP-N-acetylneuraminate + GM2 <=> CMP + H+ + GD2 in the cytosol. rxn06750 (EC 2.4.99.8), encoded by 1624_.SBML_DOT__peg_._858.
- NADH + H+ + 4-methyl-trans-pent-2-enoyl-ACP => NAD + 4-methyl-pentanoyl-ACP in the cytosol. 4-methyl-trans-pent-2-enoyl-ACP:NAD+ oxidoreductase (A-specific) (EC 1.3.1.0), encoded by 1624_.SBML_DOT__peg_._692.
- Malonyl-acyl-carrierprotein- + 4-methyl-pentanoyl-ACP => CO2 + ACP + 6-methyl-3-oxo-heptanoyl-ACP in the cytosol. 4-methyl-pentanoyl-ACP:malonyl-[acyl-carrier-protein] C-acyltransferase (decarboxylating) (EC 2.3.1.0), encoded by (1624_.SBML_DOT__peg_._682 or 1624_.SBML_DOT__peg_._900) and 1624_.SBML_DOT__peg_._686.
- NADH + H+ + 12-methyl-trans-tridec-2-enoyl-ACP => NAD + 12-methyl-tridecanoyl-ACP in the cytosol. 12-methyl-trans-tridec-2-enoyl-ACP:NAD+ oxidoreductase (A-specific) (EC 1.3.1.0), encoded by 1624_.SBML_DOT__peg_._692.
- Malonyl-acyl-carrierprotein- + 12-methyl-tridecanoyl-ACP => CO2 + ACP + 14-methyl-3-oxo-pentadecanoyl-ACP in the cytosol. 12-methyl-tridecanoyl-ACP:malonyl-[acyl-carrier-protein] C-acyltransferase (decarboxylating) (EC 2.3.1.0), encoded by (1624_.SBML_DOT__peg_._682 or 1624_.SBML_DOT__peg_._900) and 1624_.SBML_DOT__peg_._686.
- Protein serine <=> [Protein]-D-serine in the cytosol. [Protein]-L-serine epimerase (EC 5.1.1.16), encoded by 1624_.SBML_DOT__peg_._241.
- ADP + ribose-5-phosphate <=> Phosphate + ADPribose in the cytosol. ADP:D-ribose-5-phosphate adenylyltransferase (EC 2.7.7.35), encoded by 1624_.SBML_DOT__peg_._199.
- CMP-N-acetylneuraminate + alpha-N-Acetylneuraminyl-2,3-beta-D-galactosyl-R <=> CMP + H+ + alpha-N-Acetylneuraminyl-2,8-alpha-N-acetylneuraminyl-2,3-beta-D- galactosyl-R in the cytosol. CMP-N-acetylneuraminate:alpha-N-acetylneuraminyl-2,3-beta-D-galactoside alpha-2,8-N-acetylneuraminyltransferase (EC 2.4.99.8), encoded by 1624_.SBML_DOT__peg_._858.
- H2O + S-Methyl-3-phospho-1-thio-D-glycerate <=> Phosphate + H+ + S-Methyl-1-thio-D-glycerate in the cytosol. S-Methyl-3-phospho-1-thio-D-glycerate phosphohydrolase (EC 3.1.3.14), encoded by 1624_.SBML_DOT__peg_._1857.
- 3-Lysolecithin <=> 2-Lysolecithin in the cytosol. Lysolecithin 2,3-acylmutase (EC 5.4.1.1), encoded by 1624_.SBML_DOT__peg_._131 or 1624_.SBML_DOT__peg_._64.
- NAD + 3-Hydroxyisobutyrate <=> NADH + H+ + 3-Oxo-2-methylpropanoate in the cytosol. 3-Hydroxy-2-methylpropanoate:NAD+ oxidoreductase (EC 1.1.1.31), encoded by 1624_.SBML_DOT__peg_._998.
- NAD + Dihydrolipoamide <=> NADH + H+ + Lipoamide in the cytosol. Dihydrolipoamide:NAD+ oxidoreductase (EC 1.8.1.4), encoded by 1624_.SBML_DOT__peg_._985 or 1624_.SBML_DOT__peg_._1759.
- ATP + 1,2-Diacyl-sn-glycerol didodecanoyl <=> ADP + 1,2-didodecanoyl-sn-glycerol 3-phosphate in the cytosol. diacylglycerol kinase (n-C12:0) (EC 2.7.1.107), encoded by 1624_.SBML_DOT__peg_._1655.
- CTP + 1,2-didodecanoyl-sn-glycerol 3-phosphate <=> PPi + H+ + CDP-1,2-didodecanoylglycerol in the cytosol. CDP-diacylglycerol synthetase (n-C12:0) (EC 2.7.7.41), encoded by 1624_.SBML_DOT__peg_._775.
- H2O + cellobiose 6-phoshate => D-Glucose + D-glucose-6-phosphate in the cytosol. 6-phospho-beta-D-glucosyl-(1->4)-D-glucose 6-phosphoglucohydrolase (EC 3.2.1.86), encoded by (1624_.SBML_DOT__peg_._1426 or 1624_.SBML_DOT__peg_._707) or (1624_.SBML_DOT__peg_._1426 or 1624_.SBML_DOT__peg_._707).
- NADH + H+ + 8-methyl-trans-non-2-enoyl-ACP => NAD + 8-methyl-nonanoyl-ACP in the cytosol. 8-methyl-trans-non-2-enoyl-ACP:NAD+ oxidoreductase (A-specific) (EC 1.3.1.0), encoded by 1624_.SBML_DOT__peg_._692.
- Malonyl-acyl-carrierprotein- + 8-methyl-nonanoyl-ACP => CO2 + ACP + 10-methyl-3-oxo-undecanoyl-ACP in the cytosol. 8-methyl-nonanoyl-ACP:malonyl-[acyl-carrier-protein] C-acyltransferase (decarboxylating) (EC 2.3.1.0), encoded by (1624_.SBML_DOT__peg_._682 or 1624_.SBML_DOT__peg_._900) and 1624_.SBML_DOT__peg_._686.
- ATP + NH3 + Undecaprenyl-diphospho-N-acetylmuramoyl--N-acetylglucosamine-L-ala-D-glu-meso-2-6-diaminopimeloyl-D-ala-D-ala => ADP + Phosphate + H+ + Undecaprenyl-diphospho-N-acetylmuramoyl-(N-acetylglucosamine)-L-alanyl-D-glutaminyl-meso-2,6-diaminopimeloyl-D-alanyl-D-alanine in the cytosol. Undecaprenyl-diphospho-N-acetylmuramoyl-(N-acetylglucosamine)- (EC 6.3.1.2), encoded by 1624_.SBML_DOT__peg_._879.
- AMP + Triphosphate <=> ADP + PPi in the cytosol. adenylate kinase (Inorganic triphosphate), encoded by 1624_.SBML_DOT__peg_._1542.
- H2O + 5-Hydroxyisourate => CO2 + H+ + Allantoin in the cytosol. rxn04133, no gene assigned.
- H2O + Acetamide => NH3 + Acetate in the cytosol. Acetamide amidohydrolase (EC 3.5.1.4), encoded by 1624_.SBML_DOT__peg_._333.
- H2O2 + trdrd => 2 H2O + trdox in the cytosol. hydrogen peroxide reductase (thioredoxin) (EC 1.11.1.-), encoded by Thioredoxin or Thioredoxin.
- NADH + H+ + trans-Octodec-2-enoyl-ACP => NAD + Octodecanoyl-ACP in the cytosol. trans-Octodec-2-enoyl-ACP:NAD+ oxidoreductase (A-specific) (EC 1.3.1.0), encoded by 1624_.SBML_DOT__peg_._692.
- ATP + 1,2-Diisotetradecanoyl-sn-glycerol <=> ADP + 1,2-diisotetradecanoyl-sn-glycerol 3-phosphate in the cytosol. isotetradecanoyl-Diacylglycerol kinase (EC 2.7.1.107), encoded by 1624_.SBML_DOT__peg_._1655.
- CTP + 1,2-diisotetradecanoyl-sn-glycerol 3-phosphate <=> PPi + H+ + CDP-1,2-diisotetradecanoylglycerol in the cytosol. isotetradecanoyl-phosphatidate cytidylyltransferase (EC 2.7.7.41), encoded by 1624_.SBML_DOT__peg_._775.
- CMP-N-acetylneuraminate + GM1 <=> CMP + H+ + GD1b in the cytosol. rxn06759 (EC 2.4.99.8), encoded by 1624_.SBML_DOT__peg_._858.
- ATP + 1,2-Diacyl-sn-glycerol ditetradecanoyl <=> ADP + 1,2-ditetradecanoyl-sn-glycerol 3-phosphate in the cytosol. diacylglycerol kinase (n-C14:0) (EC 2.7.1.107), encoded by 1624_.SBML_DOT__peg_._1655.
- CTP + 1,2-ditetradecanoyl-sn-glycerol 3-phosphate <=> PPi + H+ + CDP-1,2-ditetradecanoylglycerol in the cytosol. CDP-diacylglycerol synthetase (n-C14:0) (EC 2.7.7.41), encoded by 1624_.SBML_DOT__peg_._775.
- 2-Dehydropantoate <=> Formaldehyde + 3-Methyl-2-oxobutanoate in the cytosol. 2-dehydropantoate formaldehyde-lyase (3-methyl-2-oxobutanoate-forming) (EC 2.1.2.11, 4.1.2.12), encoded by 1624_.SBML_DOT__peg_._489.
- NAD + Formaldehyde + Mycothiol <=> NADH + H+ + S-Formylmycothiol in the cytosol. formaldehyde:NAD+ oxidoreductase (mycothiol-formylating) (EC 1.2.1.-, 1.2.1.66), encoded by 1624_.SBML_DOT__peg_._1960.
- ATP + 1,2-Diacyl-sn-glycerol dihexadec-9-enoyl <=> ADP + 1,2-dihexadec-9-enoyl-sn-glycerol 3-phosphate in the cytosol. diacylglycerol kinase (n-C16:1) (EC 2.7.1.107), encoded by 1624_.SBML_DOT__peg_._1655.
- CTP + 1,2-dihexadec-9-enoyl-sn-glycerol 3-phosphate <=> PPi + H+ + CDP-1,2-dihexadec-9-enoylglycerol in the cytosol. CDP-diacylglycerol synthetase (n-C16:1) (EC 2.7.7.41), encoded by 1624_.SBML_DOT__peg_._775.
- UDP-glucose + 1,2-Diacyl-sn-glycerol dioctadecanoyl => UDP + Monoglucosyl-1,2 distearoylglycerol in the cytosol. stearoyl-UDP-glucosyltransferase (monoglucosyl), no gene assigned.
- UDP-glucose + Monoglucosyl-1,2 distearoylglycerol => UDP + Diglucosyl-1,2 distearoylglycerol in the cytosol. stearoyl-UDP-glucosyltransferase (diglucosyl), no gene assigned.
- 24 CDPglycerol + Diglucosyl-1,2 distearoylglycerol => 24 CMP + 24 H+ + Stearoyllipoteichoic acid (n=24), linked, unsubstituted in the cytosol. stearoyl-lipoteichoic acid synthesis (n=24), linked, unsubstituted (EC 2.7.8.12), no gene assigned.
- 24 ATP + 24 D-Alanine + Stearoyllipoteichoic acid (n=24), linked, unsubstituted => 24 PPi + 24 AMP + 48 H+ + Stearoyllipoteichoic acid (n=24), linked, D-alanine substituted in the cytosol. stearoyl-lipoteichoic acid synthesis (n=24), unlinked, D-alanine substituted, encoded by 1624_.SBML_DOT__peg_._1648.
- 24 UDP-N-acetylglucosamine + Stearoyllipoteichoic acid (n=24), linked, unsubstituted => 24 UDP + Stearoyllipoteichoic acid (n=24), linked, N-acetyl-D-glucosamine in the cytosol. stearoyl-lipoteichoic acid synthesis (n=24), linked, N-acetylglucosamine substituted (EC 2.7.8.-), no gene assigned.
- 24 UDP-glucose + Stearoyllipoteichoic acid (n=24), linked, unsubstituted => 24 UDP + Stearoyllipoteichoic acid (n=24), linked, glucose substituted in the cytosol. stearoyl-lipoteichoic acid synthesis (n=24), linked, glucose substituted (EC 2.4.1.52), no gene assigned.
- H2O + Adenosine 3-5-bisphosphate => Phosphate + AMP in the cytosol. Adenosine 3',5'-bisphosphate 3'-phosphohydrolase (EC 3.1.3.7), no gene assigned.
- 2 H2O + 2 Tiglyl-CoA => O2 + 2 2-Methylbutyryl-CoA in the cytosol. (S)-2-methylbutanoyl-CoA:oxygen 2,3-oxidoreductase (EC 1.3.99.2), no gene assigned.
- H2O + 30 UDP-glucose + 30 UDP-N-acetyl-D-galactosamine => 30 UDP + 30 H+ + 30 UMP + tcam in the cytosol. TECA4S, no gene assigned.
- H+ + Glycerophosphoethanolamine + ocdca => H2O + 2-Acyl-sn-glycero-3-phosphoethanolamine (n-C18:0) in the cytosol. Lysophospholipase L2 (2-acylglycerophosphoethanolamine, n-C18:0) (EC 3.1.1.5), no gene assigned.
- H+ + ocdca + 2-Acyl-sn-glycero-3-phosphoethanolamine (n-C18:0) => H2O + phosphatidylethanolamine dioctadecanoyl in the cytosol. Phospholipase A1 (phosphatidylethanolamine, n-C18:0) (periplasm) (EC 3.1.1.32), no gene assigned.
- 45 CDPglycerol + N-Acetyl-beta-D-mannosaminyl-1,4-N-acetyl-D- glucosaminyldiphosphoundecaprenol => 45 CMP + 45 H+ + Prenol-45n teichoic acid in the cytosol. CDP-glycerol:poly(glycerophosphate) glycerophosphotransferase (EC 2.7.8.12), no gene assigned.
- 45 ATP + 45 D-Alanine + Prenol-45n teichoic acid => 45 PPi + 45 AMP + 90 H+ + Prenol-45n teichoic acid-alanine substituted in the cytosol. D-alanine-poly(phosphoribitol) ligase (EC 6.1.1.13), encoded by 1624_.SBML_DOT__peg_._1648 and 1624_.SBML_DOT__peg_._1650 and 1624_.SBML_DOT__peg_._1651.
- 45 UDP-glucose + Prenol-45n teichoic acid => 45 UDP + Prenol-45n teichoic acid-glucose substituted in the cytosol. Poly(glycerol-phosphate) alpha-glucosyltransferase (EC 2.4.1.52), no gene assigned.
- O2 + 2 2-Octaprenylphenol => 2 2-Octaprenyl-6-hydroxyphenol in the cytosol. 2-octaprenylphenol hydroxylase, no gene assigned.
- H+ + ocdca + Glycerophosphoglycerol => H2O + 1-Acyl-sn-glycero-3-phosphoglycerol octadecanoyl in the cytosol. Lysophospholipase L1 (2-acylglycerophosphoglycerol, n-C18:0) (periplasm) (EC 3.1.1.5), no gene assigned.
- H+ + ocdca + 1-Acyl-sn-glycero-3-phosphoglycerol octadecanoyl => H2O + Phosphatidylglycerol dioctadecanoyl in the cytosol. Phospholipase A2 (phosphatidylglycerol, n-C18:0) (periplasm) (EC 3.1.1.4), no gene assigned.
- 2 Phosphatidylglycerol dioctadecanoyl => Glycerol + Stearoylcardiolipin (B. subtilis) in the cytosol. stearoyl-cardiolipin synthase, no gene assigned.
- UDP-glucose + 1,2-Diisoheptadecanoyl-sn-glycerol => UDP + Monoglucosyl-1,2 diisoheptadecanoylglycerol in the cytosol. isoheptadecanoyl-UDP-glucosyltransferase (monoglucosyl), no gene assigned.
- UDP-glucose + Monoglucosyl-1,2 diisoheptadecanoylglycerol => UDP + Diglucosyl-1,2 diisoheptadecanoylglycerol in the cytosol. isoheptadecanoyl-UDP-glucosyltransferase (diglucosyl), no gene assigned.
- 24 CDPglycerol + Diglucosyl-1,2 diisoheptadecanoylglycerol => 24 CMP + 24 H+ + Isoheptadecanoyllipoteichoic acid (n=24), linked, unsubstituted in the cytosol. isoheptadecanoyl-lipoteichoic acid synthesis (n=24), linked, unsubstituted (EC 2.7.8.12), no gene assigned.
- 24 ATP + 24 D-Alanine + Isoheptadecanoyllipoteichoic acid (n=24), linked, unsubstituted => 24 PPi + 24 AMP + 48 H+ + Isoheptadecanoyllipoteichoic acid (n=24), linked, D-alanine substituted in the cytosol. isoheptadecanoyl-lipoteichoic acid synthesis (n=24), unlinked, D-alanine substituted, encoded by 1624_.SBML_DOT__peg_._1648.
- 24 UDP-glucose + Isoheptadecanoyllipoteichoic acid (n=24), linked, unsubstituted => 24 UDP + Isoheptadecanoyllipoteichoic acid (n=24), linked, glucose substituted in the cytosol. isoheptadecanoyl-lipoteichoic acid synthesis (n=24), linked, glucose substituted (EC 2.4.1.52), no gene assigned.
- 24 UDP-N-acetylglucosamine + Isoheptadecanoyllipoteichoic acid (n=24), linked, unsubstituted => 24 UDP + Isoheptadecanoyllipoteichoic acid (n=24), linked, N-acetyl-D-glucosamine in the cytosol. isoheptadecanoyl-lipoteichoic acid synthesis (n=24), linked, N-acetylglucosamine substituted (EC 2.7.8.-), no gene assigned.
- O2 + 2-Octaprenyl-6-methoxyphenol => H2O + 2-Octaprenyl-6-methoxy-1,4-benzoquinone in the cytosol. 2-octaprenyl-6-methoxyphenol hydroxylase, no gene assigned.
- UDP-glucose + 1,2-Dianteisoheptadecanoyl-sn-glycerol => UDP + Monoglucosyl-1,2 dianteisoheptadecanoylglycerol in the cytosol. anteisoheptadecanoyl-UDP-glucosyltransferase (monoglucosyl), no gene assigned.
- UDP-glucose + Monoglucosyl-1,2 dianteisoheptadecanoylglycerol => UDP + Diglucosyl-1,2 dianteisoheptadecanoylglycerol in the cytosol. anteisoheptadecanoyl-UDP-glucosyltransferase (diglucosyl), no gene assigned.
- 24 CDPglycerol + Diglucosyl-1,2 dianteisoheptadecanoylglycerol => 24 CMP + 24 H+ + Anteisoheptadecanoyllipoteichoic acid (n=24), linked, unsubstituted in the cytosol. anteisoheptadecanoyl-lipoteichoic acid synthesis (n=24), linked, unsubstituted (EC 2.7.8.12), no gene assigned.
- 24 ATP + 24 D-Alanine + Anteisoheptadecanoyllipoteichoic acid (n=24), linked, unsubstituted => 24 PPi + 24 AMP + 48 H+ + Anteisoheptadecanoyllipoteichoic acid (n=24), linked, D-alanine substituted in the cytosol. anteisoheptadecanoyl-lipoteichoic acid synthesis (n=24), unlinked, D-alanine substituted, encoded by 1624_.SBML_DOT__peg_._1648.
- 24 UDP-N-acetylglucosamine + Anteisoheptadecanoyllipoteichoic acid (n=24), linked, unsubstituted => 24 UDP + Anteisoheptadecanoyllipoteichoic acid (n=24), linked, N-acetyl-D-glucosamine in the cytosol. anteisoheptadecanoyl-lipoteichoic acid synthesis (n=24), linked, N-acetylglucosamine substituted (EC 2.7.8.-), no gene assigned.
- 24 UDP-glucose + Anteisoheptadecanoyllipoteichoic acid (n=24), linked, unsubstituted => 24 UDP + Anteisoheptadecanoyllipoteichoic acid (n=24), linked, glucose substituted in the cytosol. anteisoheptadecanoyl-lipoteichoic acid synthesis (n=24), linked, glucose substituted (EC 2.4.1.52), no gene assigned.
- H2O + NAD + Squalene 2,3-oxide => NADH + O2 + H+ + Supraene in the cytosol. Squalene epoxidase, endoplasmic reticular (NAD), no gene assigned.
- ATP + H2CO3 + Holo-[carboxylase] <=> ADP + Phosphate + H+ + Carboxybiotin-carboxyl-carrier protein in the cytosol. biotin-carboxyl-carrier-protein:carbon-dioxide ligase (ADP-forming) (EC 6.3.4.14), encoded by 1624_.SBML_DOT__peg_._1948 and 1624_.SBML_DOT__peg_._687 and 1624_.SBML_DOT__peg_._689.
- Acetyl-CoA + Carboxybiotin-carboxyl-carrier protein => Malonyl-CoA + Holo-[carboxylase] in the cytosol. Acetyl-CoA:carbon-dioxide ligase (ADP-forming) (EC 6.4.1.2), encoded by 1624_.SBML_DOT__peg_._690 and 1624_.SBML_DOT__peg_._691.
- NADH + H+ + Menaquinone 8 => NAD + Menaquinol 8 in the cytosol. NADH dehydrogenase (menaquinone-8 & 0 protons) (EC 1.6.5.3), encoded by 1624_.SBML_DOT__peg_._1000 or 1624_.SBML_DOT__peg_._1808 or 1624_.SBML_DOT__peg_._346.
- ADPglucose + glycogen(n-1) <=> ADP + Glycogen in the cytosol. glycogen synthase (ADPGlc) (EC 2.4.1.21), encoded by 1624_.SBML_DOT__peg_._1721.
- Phosphate + Glycogen <=> Glucose-1-phosphate + glycogen(n-1) in the cytosol. 1,4-alpha-glucan-branching enzyme, encoded by 1624_.SBML_DOT__peg_._1720.
- L-Lactate + Menaquinone 8 => Pyruvate + Menaquinol 8 in the cytosol. L-Lactate dehydrogenase (menaquinone) (EC 1.1.2.3), encoded by 1624_.SBML_DOT__peg_._1222 or 1624_.SBML_DOT__peg_._158 or 1624_.SBML_DOT__peg_._509.
- S-Adenosyl-L-methionine + 2-Demethylmenaquinone 8 => S-Adenosyl-homocysteine + H+ + Menaquinone 8 in the cytosol. S-adenosylmethione:2-demethylmenaquinone methyltransferase, no gene assigned.
- S-Adenosyl-homocysteine + H+ + Menaquinone 7 => S-Adenosyl-L-methionine + 2dmmq7 in the cytosol. S-adenosylmethione:2-demthylmenaquinone methyltransferase (menaquinone 7), no gene assigned.
- NADH + CO2 + PPi + H+ + 2dmmq7 => NAD + 1-4-Dihydroxy-2-naphthoate + all-trans-Heptaprenyl diphosphate in the cytosol. 1,4-dihydroxy-2-naphthoate octaprenyltransferase, no gene assigned.
- Isopentenyldiphosphate + all-trans-Heptaprenyl diphosphate => PPi + H+ + Farnesylfarnesylgeraniol in the cytosol. rxn12008 (EC 2.5.1.-), no gene assigned.